O-Antigen nucleotide sugar biosynthesis - Streptococcus agalactiae ILRI005
KEGG pathway sagi00541
Organism: Streptococcus agalactiae ILRI005 (Prokaryotes > Bacteria > Bacilli > Streptococcus)
The steps and any description are KEGG's general ones. This genome's genes are matched to them by orthology.
Class: Metabolism > Glycan biosynthesis and metabolism

The O-antigen is a repetitive glycan polymer with a repeat unit of two to six sugar residues, and comprises the outermost and immunogenic domain of the lipopolysaccharide (map00540). Most of the sugar residues are derived from nucleotide sugars and the genes for their biosynthesis seem to be well conserved among Gram-negative bacterial species. They include UDP-sugars synthesized from Glc-1P via UDP-Glc or from GlcNAc-1P via UDP-GlcNAc, GDP-sugars synthesized from Fru-6P via GDP-Man, and dTDP-sugars and CDP-sugars synthesized from Glc-1P via dTDP-Glc and CDP-Glc, respectively. CMP-sugars are also synthesized from UDP-GlcNAc. The O-antigen nucleotide sugar biosynthesis genes often form gene clusters with glycosyltransferase genes and other processing genes such as for translocation and polymerization.

dTDP-L-Rha biosynthesis, Glc-1P => dTDP-L-Rha (module M00793, complete in this genome):
1) D-Glucose 1-phosphate => dTDP-glucose. dTTP + D-Glucose 1-phosphate <=> Diphosphate + dTDP-glucose (R02328, EC 2.7.7.24). Catalysed by glucose-1-phosphate thymidylyltransferase: MSA_13260.
2) dTDP-glucose => dTDP-4-oxo-6-deoxy-D-glucose. dTDP-glucose <=> dTDP-4-oxo-6-deoxy-D-glucose + H2O (R06513, EC 4.2.1.46). Catalysed by dTDP-glucose 4,6-dehydratase: MSA_13240.
3) dTDP-4-oxo-6-deoxy-D-glucose <=> dTDP-4-dehydro-beta-L-rhamnose (R06514, EC 5.1.3.13). Catalysed by dTDP-4-dehydrorhamnose 3,5-epimerase: MSA_13250.
4) dTDP-4-dehydro-beta-L-rhamnose => dTDP-L-rhamnose. dTDP-L-rhamnose + NADP+ <=> dTDP-4-dehydro-beta-L-rhamnose + NADPH + H+ (R02777, EC 1.1.1.133). Catalysed by dTDP-4-dehydrorhamnose reductase: MSA_15490.

CMP-Neu5Ac biosynthesis, bacteria, UDP-GlcNAc => CMP-Neu5Ac (module M00922, complete in this genome):
1) UDP-N-acetyl-alpha-D-glucosamine => N-Acetyl-D-mannosamine. UDP-N-acetyl-alpha-D-glucosamine + H2O <=> N-Acetyl-D-mannosamine + UDP (R00414, EC 3.2.1.183). Catalysed by UDP-N-acetylglucosamine 2-epimerase (hydrolysing): MSA_12800.
2) N-Acetyl-D-mannosamine => N-Acetylneuraminate. N-Acetylneuraminate + Orthophosphate <=> N-Acetyl-D-mannosamine + Phosphoenolpyruvate + H2O (R01804, EC 2.5.1.56). Catalysed by N-acetylneuraminate synthase: MSA_12810.
3) N-Acetylneuraminate <=> CMP-N-acetylneuraminate. CTP + N-Acetylneuraminate <=> Diphosphate + CMP-N-acetylneuraminate (R01117, EC 2.7.7.43). Catalysed by N-acylneuraminate cytidylyltransferase: MSA_12780.

Further reactions:
* N-Acetyl-D-mannosamine 6-phosphate <=> N-Acetylneuraminate 9-phosphate. N-Acetylneuraminate 9-phosphate + Orthophosphate <=> N-Acetyl-D-mannosamine 6-phosphate + Phosphoenolpyruvate + H2O (R04435, EC 2.5.1.56). Catalysed by N-acetylneuraminate synthase: MSA_12810.
* N-Glycoloyl-neuraminate <=> CMP-N-glycoloylneuraminate. CTP + N-Glycoloyl-neuraminate <=> Diphosphate + CMP-N-glycoloylneuraminate (R04215, EC 2.7.7.43). Catalysed by N-acylneuraminate cytidylyltransferase: MSA_12780.
* N-Acetylneuraminate => N-Acetyl-D-mannosamine. N-Acetylneuraminate <=> N-Acetyl-D-mannosamine + Pyruvate (R01811, EC 4.1.3.3). Catalysed by N-acetylneuraminate lyase: MSA_750.
* D-Glucose 1-phosphate <=> UDP-glucose. UTP + D-Glucose 1-phosphate <=> Diphosphate + UDP-glucose (R00289, EC 2.7.7.9). Catalysed by UTP--glucose-1-phosphate uridylyltransferase: MSA_4780.
* N-Acetyl-alpha-D-glucosamine 1-phosphate => UDP-N-acetyl-alpha-D-glucosamine. UTP + N-Acetyl-alpha-D-glucosamine 1-phosphate <=> Diphosphate + UDP-N-acetyl-alpha-D-glucosamine (R00416, EC 2.7.7.23). Catalysed by bifunctional UDP-N-acetylglucosamine pyrophosphorylase / glucosamine-1-phosphate N-acetyltransferase: MSA_16570.

Compounds on the reference map, across all species:
UDP-glucose; UDP-N-acetyl-alpha-D-glucosamine; UDP-alpha-D-galactose; D-Fructose 6-phosphate; GDP-mannose; D-Glucose 1-phosphate; CMP-N-acetylneuraminate; UDP-glucuronate; UDP-N-acetyl-D-galactosamine; N-Acetylneuraminate; D-Mannose 6-phosphate; GDP-L-fucose; CDP-glucose; UDP-D-galacturonate; D-Mannose 1-phosphate; N-Acetyl-D-mannosamine; dTDP-4-dehydro-beta-L-rhamnose; dTDP-glucose; UDP-N-acetyl-D-mannosamine; CDP-4-dehydro-6-deoxy-D-glucose; GDP-4-dehydro-6-deoxy-D-mannose; CDP-abequose; UDP-L-iduronate; GDP-6-deoxy-D-talose; GDP-6-deoxy-D-mannose; dTDP-6-deoxy-beta-L-talose; dTDP-L-rhamnose; CDP-3,6-dideoxy-D-glucose; CDP-3,6-dideoxy-D-mannose; UDP-alpha-D-galactofuranose; dTDP-4-amino-4,6-dideoxy-D-glucose; CDP-4-dehydro-3,6-dideoxy-D-glucose; dTDP-4-amino-4,6-dideoxy-D-galactose; N-Acetyl-alpha-D-glucosamine 1-phosphate; UDP-N-acetyl-2-amino-2-deoxy-D-glucuronate; UDP-2-acetamido-4-dehydro-2,6-dideoxyglucose; UDP-2-acetamido-4-amino-2,4,6-trideoxy-alpha-D-glucose; dTDP-4-acetamido-4,6-dideoxy-D-glucose; UDP-N-acetyl-D-mannosaminouronate; dTDP-D-fucose; dTDP-4-oxo-6-deoxy-D-glucose; dTDP-3-oxo-6-deoxy-D-glucose; dTDP-3-amino-3,6-dideoxy-D-glucose; UDP-N-acetyl-D-galactosaminuronic acid; CDP-4-dehydro-3,6-dideoxy-D-glucose epimer; CDP-ascarylose; UDP-2,3-diacetamido-2,3-dideoxy-alpha-D-glucuronate; UDP-2,3-diacetamido-2,3-dideoxy-alpha-D-mannuronate; UDP-2-acetamido-2,6-dideoxy-beta-L-arabino-hexos-4-ulose; dTDP-3-amino-3,6-dideoxy-alpha-D-galactopyranose; dTDP-3-dehydro-6-deoxy-alpha-D-galactopyranose; UDP-4-amino-4,6-dideoxy-N-acetyl-beta-L-altrosamine; UDP-2,4-bis(acetamido)-2,4,6-trideoxy-beta-L-altropyranose; 2,4-Bis(acetamido)-2,4,6-trideoxy-beta-L-altropyranose; Pseudaminic acid; CMP-pseudaminic acid; dTDP-3-acetamido-3,6-dideoxy-alpha-D-galactopyranose; UDP-2-acetamido-3-amino-2,3-dideoxy-alpha-D-glucuronate; UDP-2-acetamido-2-deoxy-alpha-D-ribo-hex-3-uluronate; dTDP-4-acetamido-4,6-dideoxy-alpha-D-galactose; GDP-4-dehydro-3,6-dideoxy-alpha-D-mannose; GDP-beta-L-colitose; GDP-4-amino-4,6-dideoxy-alpha-D-mannose; GDP-4-acetamido-4,6-dideoxy-alpha-D-mannose; dTDP-alpha-D-fucofuranose; UDP-2-acetamido-2,6-dideoxy-beta-L-talose; UDP-2-acetamido-2,6-dideoxy-beta-L-lyxo-4-hexulose; UDP-N-acetyl-beta-L-fucosamine; UDP-2-acetamido-2-deoxy-alpha-D-galacturonamide; UDP-2,3-dideoxy-2-acetamido-3-acetamidino-alpha-D-mannuronic acid; UDP-2-acetamido-4-(D-alanylamino)-2,4,6-trideoxy-alpha-D-glucopyranose; UDP-2-acetamido-4-(D-alanylamino)-2,4,6-trideoxy-alpha-D-mannopyranose; 2-Acetamido-4-(D-alanylamino)-2,4,6-trideoxy-D-mannopyranose; 5-N-Acetyl-7-N-(D-alanyl)-legionaminic acid; CMP-5-N-acetyl-7-N-(D-alanyl)-legionaminic acid; UDP-2,4-diacetamido-2,4,6-trideoxy-beta-L-idose; UDP-2,4-diacetamido-2,4,6-trideoxy-beta-L-gulose; 2,4-Diacetamido-2,4,6-trideoxy-beta-L-gulose; 5,7-Diacetamido-3,5,7,9-tetradeoxy-L-glycero-D-galacto-non-2-ulosonic acid; CMP-5,7-diacetamido-3,5,7,9-tetradeoxy-L-glycero-D-galacto-non-2-ulosonic acid; dTDP-3-acetamido-3,6-dideoxy-alpha-D-glucose; UDP-2-acetamido-2,6-dideoxy-beta-L-mannose; UDP-2-acetamido-2,6-dideoxy-beta-L-glucose; UDP-2-acetamido-2,6-dideoxy-alpha-D-galactose; UDP-2-acetamido-2,6-dideoxy-alpha-D-glucose; UDP-2,6-dideoxy-2-acetamidino-beta-L-galactose; UDP-4-amino-4,6-dideoxy-N-acetyl-beta-L-idosamine; GDP-N-formyl-alpha-D-perosamine; UDP-2-acetamido-4-amino-2,4,6-trideoxy-D-galactose; UDP-2-acetamido-2-deoxy-L-altruronic acid

Modules complete in this genome:
* dTDP-L-Rha biosynthesis, Glc-1P => dTDP-L-Rha (M00793)
* CMP-Neu5Ac biosynthesis, bacteria, UDP-GlcNAc => CMP-Neu5Ac (M00922)

Related pathways:
* Amino sugar and nucleotide sugar metabolism
